One subsystem of GCA_036503815.1 (dienerlab/2026_strain_course), a genome-scale metabolic model of an organism or community that the file does not name: 3 reactions and 10 genes.

1. 2-methyl-4-amino-5-hydroxymethylpyrimidine-diphosphate:4-methyl-5-(2-phosphoethyl)-thiazole 2-methyl-4-aminopyridine-5-methenyltransferase, EC 2.5.1.3
   4-Methyl-5--2-phosphoethyl-thiazole + 4-Amino-2-methyl-5-diphosphomethylpyrimidine -> PPi + Thiamine phosphate  (cytosol)
   Genes: AP027764_1_4268
   KEGG R03223; MetaNetX MNXR104908

2. thiamin monophosphate phosphohydrolase, EC 3.1.3.1
   H2O + Thiamine phosphate -> Phosphate + Thiamin  (cytosol)
   Genes: AP027764_1_1046 or AP027764_1_2112 or AP027764_1_2815 or AP027764_1_2853 or AP027764_1_3432 or AP027764_1_4207 or AP027764_1_4549 or AP027764_1_523 or AP027764_1_604
   KEGG R02135; MetaNetX MNXR104823

3. thiamine-phosphate diphosphorylase, EC 2.5.1.3
   H+ + 4-Amino-2-methyl-5-diphosphomethylpyrimidine + 2-(2-Carboxy-4-methylthiazol-5-yl)ethyl phosphate -> PPi + CO2 + Thiamine phosphate  (cytosol)
   Genes: AP027764_1_4268

Subsystem: thiamine diphosphate biosynthesis III (Staphylococcus)